bin_19 (hariszaf/microbetag): Amino acid metabolism: Valine, Leucine and Isoleucine biosynthesis
Organism: an organism or community that the file does not name
3 reactions and 2 genes.
The model file names no subsystems; reactions are grouped by the subsystem or pathway that their identifiers have in BiGG, VMH, KEGG or MetaCyc, so a group may be only a fragment of its pathway.

reaction | equation | compartment | EC | gene rule | PMID
ACLSb: Acetolactate synthase (step 2) | 2-(alpha-Hydroxyethyl)thiamine diphosphate + Pyruvate => (S)-2-Acetolactate + Thiamine diphosphate | cytosol | - | bin_19_peg_1696 | -
KARI_1: Ketol-acid reductoisomerase | (S)-2-Aceto-2-hydroxybutanoate => (R)-3-Hydroxy-3-methyl-2-oxopentanoate | cytosol | - | bin_19_peg_61 | -
KARI_23dhmp_1: Ketol-acid reductoisomerase, (R)-2,3-Dihydroxy-3-methylpentanoate forming | (R)-3-Hydroxy-3-methyl-2-oxopentanoate + H+ + NADPH => (R)-2,3-Dihydroxy-3-methylpentanoate + NADP+ | cytosol | - | bin_19_peg_61 | -

Genes: bin_19_peg_1696, bin_19_peg_61